# O-Antigen nucleotide sugar biosynthesis - Sphingopyxis sp. 113P3
KEGG pathway sphp00541
Organism: Sphingopyxis sp. 113P3 (Prokaryotes > Bacteria > Alphaproteobacteria > Sphingopyxis)
Projected from a reference pathway through KEGG orthologs, so not all of it need apply to this organism.
Class: Metabolism > Glycan biosynthesis and metabolism

[UDP-ManNAcA biosynthesis, UDP-GlcNAc => UDP-ManNAcA (module M01014, complete in this genome)]
1. UDP-N-acetyl-alpha-D-glucosamine <=> UDP-N-acetyl-D-mannosamine (R00420, EC 5.1.3.14). Catalysed by UDP-N-acetylglucosamine 2-epimerase (non-hydrolysing): LH20_09040.
2. UDP-N-acetyl-D-mannosamine => UDP-N-acetyl-D-mannosaminouronate. UDP-N-acetyl-D-mannosamine + 2 NAD+ + H2O <=> UDP-N-acetyl-D-mannosaminouronate + 2 NADH + 2 H+ (R03317, EC 1.1.1.336). Catalysed by UDP-N-acetyl-D-mannosaminuronic acid dehydrogenase: LH20_09035.

[UDP-GalNAcA biosynthesis, UDP-GlcNAc => UDP-GalNAcA (module M01036, partly present)]
1. UDP-N-acetyl-alpha-D-glucosamine => UDP-N-acetyl-2-amino-2-deoxy-D-glucuronate. UDP-N-acetyl-alpha-D-glucosamine + 2 NAD+ + H2O <=> UDP-N-acetyl-2-amino-2-deoxy-D-glucuronate + 2 NADH + 2 H+ (R00421, EC 1.1.1.136). Catalysed by UDP-N-acetyl-D-glucosamine/UDP-N-acetyl-D-galactosamine dehydrogenase: LH20_09090.
2. UDP-N-acetyl-2-amino-2-deoxy-D-glucuronate <=> UDP-N-acetyl-D-galactosaminuronic acid. Reaction R08706. No gene is listed for this step.
3. From the substrate of step 1: UDP-N-acetyl-alpha-D-glucosamine => UDP-N-acetyl-D-galactosamine. Reaction R00418. No gene is listed for this step.
4. UDP-N-acetyl-D-galactosamine => UDP-N-acetyl-D-galactosaminuronic acid. UDP-N-acetyl-D-galactosamine + 2 NAD+ + H2O <=> UDP-N-acetyl-D-galactosaminuronic acid + 2 NADH + 2 H+ (R06894, EC 1.1.1.-). Catalysed by UDP-N-acetyl-D-glucosamine/UDP-N-acetyl-D-galactosamine dehydrogenase: LH20_09090.

[Further reactions]
- UDP-glucose => UDP-glucuronate. UDP-glucose + H2O + 2 NAD+ <=> UDP-glucuronate + 2 NADH + 2 H+ (R00286, EC 1.1.1.22). Catalysed by UDPglucose 6-dehydrogenase: LH20_17590.
- D-Mannose 1-phosphate <=> GDP-mannose. GTP + D-Mannose 1-phosphate <=> Diphosphate + GDP-mannose (R00885, EC 2.7.7.13). Catalysed by mannose-1-phosphate guanylyltransferase: LH20_09815.
- D-Glucose 1-phosphate <=> UDP-glucose. UTP + D-Glucose 1-phosphate <=> Diphosphate + UDP-glucose (R00289, EC 2.7.7.9). Catalysed by UTP--glucose-1-phosphate uridylyltransferase: LH20_02145.
- N-Acetyl-alpha-D-glucosamine 1-phosphate => UDP-N-acetyl-alpha-D-glucosamine. UTP + N-Acetyl-alpha-D-glucosamine 1-phosphate <=> Diphosphate + UDP-N-acetyl-alpha-D-glucosamine (R00416, EC 2.7.7.23). Catalysed by bifunctional UDP-N-acetylglucosamine pyrophosphorylase / glucosamine-1-phosphate N-acetyltransferase: glmU (LH20_10450).

[Modules complete in this genome]
- UDP-ManNAcA biosynthesis, UDP-GlcNAc => UDP-ManNAcA (M01014)
